Cardiolipin Biosynthesis CL(13:0/i-13:0/i-13:0/21:0) (SMP0197221)

Organism: Homo sapiens
Category: Metabolic

Description
Cardiolipin (CL) is an important component of the inner mitochondrial membrane where it constitutes about 20% of the total lipid composition. It is essential for the optimal function of numerous enzymes that are involved in mitochondrial energy metabolism (Wikipedia). Cardiolipin biosynthesis occurs mainly in the mitochondria, but there also exists an alternative synthesis route for CDP-diacylglycerol that takes place in the endoplasmic reticulum. This second route may supplement this pathway. All membrane-localized enzymes are coloured dark green in the image. First, dihydroxyacetone phosphate (or glycerone phosphate) from glycolysis is used by the cytosolic enzyme glycerol-3-phosphate dehydrogenase [NAD(+)] to synthesize sn-glycerol 3-phosphate. Second, the mitochondrial outer membrane enzyme glycerol-3-phosphate acyltransferase esterifies an acyl-group to the sn-1 position of sn-glycerol 3-phosphate to form 1-acyl-sn-glycerol 3-phosphate (lysophosphatidic acid or LPA). Third, the enzyme 1-acyl-sn-glycerol-3-phosphate acyltransferase converts LPA into phosphatidic acid (PA or 1,2-diacyl-sn-glycerol 3-phosphate) by esterifying an acyl-group to the sn-2 position of the glycerol backbone. PA is then transferred to the inner mitochondrial membrane to continue cardiolipin synthesis. Fourth, magnesium-dependent phosphatidate cytidylyltransferase catalyzes the conversion of PA into CDP-diacylglycerol. Fifth, CDP-diacylglycerol--glycerol-3-phosphate 3-phosphatidyltransferase synthesizes phosphatidylglycerophosphate (PGP). Sixth, phosphatidylglycerophosphatase and protein-tyrosine phosphatase dephosphorylates PGP to form phosphatidylglycerol (PG). Last, cardiolipin synthase catalyzes the synthesis of cardiolipin by transferring a phosphatidyl group from a second CDP-diacylglycerol to PG. It requires a divalent metal cation cofactor.

Reactions among these elements
1. Dihydroxyacetone phosphate + NADH => Glycerol 3-phosphate + NAD; catalyst: Glycerol-3-phosphate dehydrogenase [NAD(+)], cytoplasmic (GPD1)

Proteins
Glycerol-3-phosphate dehydrogenase [NAD(+)], cytoplasmic (GPD1, P21695); 1-Acyl-sn-glycerol-3-phosphate acyltransferase epsilon (AGPAT5, Q9NUQ2); Phosphatidate cytidylyltransferase 2 (CDS2, O95674); CDP-diacylglycerol--glycerol-3-phosphate 3-phosphatidyltransferase, mitochondrial (PGS1, Q32NB8); Phosphatidylglycerophosphatase and protein-tyrosine phosphatase 1 (PTPMT1, Q8WUK0); Cardiolipin synthase (CRLS1, Q9UJA2); Glycerol-3-phosphate acyltransferase

Genes in the diagram
GPAM

Metabolites
Coenzyme A; Cytidine monophosphate; Cytidine triphosphate; Dihydroxyacetone phosphate; Glycerol 3-phosphate; Hydrogen Ion; Isotridecanoyl-CoA; NAD; NADH; PG(16:0/16:0); Phosphate; Pyrophosphate; Tridecanoyl-CoA; Water

References
PMID 16678169, PMID 21173190, PMID 22409430, PMID 16460752, PMID 24549054, PMID 7772607, PMID 14702039, PMID 17974005